One subsystem of filtered-Reactions.tbl (DriesClose/Validation-PaRMMoSaHN), a genome-scale metabolic model of an organism or community that the file does not name: 22 reactions and 6 genes.

1. Glycerol:NAD+ oxidoreductase, EC 1.1.1.1
   NAD + Glycerol <-> H+ + NADH + D-Glyceraldehyde  (cytosol)
   Genes: MAHDIM_01965 or MAHDIM_02315 or MAHDIM_07010 or MAHDIM_10890 or MAHDIM_12250

2. Glycerol:NADP+ oxidoreductase, EC 1.1.1.21, 1.1.1.139
   NADP + Glycerol <-> H+ + NADPH + D-Glyceraldehyde  (cytosol)
   Genes: MAHDIM_01965 or MAHDIM_02315 or MAHDIM_07010 or MAHDIM_10890 or MAHDIM_12250

3. Xylitol:NADP+ oxidoreductase, EC 1.1.1.21, 1.1.1.139
   NADP + Xylitol <-> H+ + NADPH + Xylose  (cytosol)
   Genes: MAHDIM_01965 or MAHDIM_02315 or MAHDIM_07010 or MAHDIM_10890

4. L-Arabitol:NAD+ 1-oxidoreductase, EC 1.1.1.21, 1.1.1.139
   NAD + L-Lyxitol <-> H+ + NADH + L-Arabinose  (cytosol)
   Genes: MAHDIM_01965 or MAHDIM_02315 or MAHDIM_07010 or MAHDIM_10890

5. L-Arabitol:NADP+ 1-oxidoreductase, EC 1.1.1.21, 1.1.1.139
   NADP + L-Lyxitol <-> H+ + NADPH + L-Arabinose  (cytosol)
   Genes: MAHDIM_01965 or MAHDIM_02315 or MAHDIM_07010 or MAHDIM_10890

6. D-Glucitol:NADP+ 1-oxidoreductase, EC 1.1.1.21, 1.1.1.139
   NADP + Sorbitol <-> H+ + D-Glucose + NADPH  (cytosol)
   Genes: MAHDIM_01965 or MAHDIM_02315 or MAHDIM_07010 or MAHDIM_10890

7. Lactaldehyde:NAD+ 1-oxidoreductase, EC 1.1.1.21, 1.1.1.139
   NAD + Lactaldehyde <-> H+ + NADH + 2-Oxopropanal  (cytosol)
   Genes: MAHDIM_01965 or MAHDIM_02315 or MAHDIM_07010 or MAHDIM_10890

8. (R)-Lactaldehyde:NAD+ oxidoreductase, EC 1.1.1.21, 1.1.1.139
   NAD + D-Lactaldehyde <-> H+ + NADH + 2-Oxopropanal  (cytosol)
   Genes: MAHDIM_01965 or MAHDIM_02315 or MAHDIM_07010 or MAHDIM_10890

9. Alditol:NAD+ 1-oxidoreductase, EC 1.1.1.21, 1.1.1.139
   NAD + Alditol <-> H+ + NADH + Aldose  (cytosol)
   Genes: MAHDIM_01965 or MAHDIM_02315 or MAHDIM_07010 or MAHDIM_10890

10. Alditol:NADP+ 1-oxidoreductase, EC 1.1.1.21, 1.1.1.139
   NADP + Alditol <-> H+ + NADPH + Aldose  (cytosol)
   Genes: MAHDIM_01965 or MAHDIM_02315 or MAHDIM_07010 or MAHDIM_10890

11. galactitol:NAD+ 1-oxidoreductase, EC 1.1.1.21, 1.1.1.139
   H+ + NADH + Galactose <-> NAD + Dulcose  (cytosol)
   Genes: MAHDIM_01965 or MAHDIM_02315 or MAHDIM_07010 or MAHDIM_10890

12. galactitol:NADP+ 1-oxidoreductase, EC 1.1.1.21, 1.1.1.139
   H+ + NADPH + Galactose <-> NADP + Dulcose  (cytosol)
   Genes: MAHDIM_01965 or MAHDIM_02315 or MAHDIM_07010 or MAHDIM_10890

13. galactitol:NAD+ 1-oxidoreductase, EC 1.1.1.21, 1.1.1.139
   H+ + NADH + beta D-Galactose <-> NAD + Dulcose  (cytosol)
   Genes: MAHDIM_01965 or MAHDIM_02315 or MAHDIM_07010 or MAHDIM_10890

14. galactitol:NADP+ 1-oxidoreductase, EC 1.1.1.21, 1.1.1.139
   H+ + NADPH + beta D-Galactose <-> NADP + Dulcose  (cytosol)
   Genes: MAHDIM_01965 or MAHDIM_02315 or MAHDIM_07010 or MAHDIM_10890

15. xylitol:NADP+ oxidoreductase, EC 1.1.1.21, 1.1.1.139
   NADP + Xylitol <-> H+ + NADPH + alpha-D-Xylose  (cytosol)
   Genes: MAHDIM_01965 or MAHDIM_02315 or MAHDIM_07010 or MAHDIM_10890

16. xylitol:NADP+ oxidoreductase, EC 1.1.1.21, 1.1.1.139
   NADP + Xylitol <-> H+ + NADPH + beta-D-Xylose  (cytosol)
   Genes: MAHDIM_01965 or MAHDIM_02315 or MAHDIM_07010 or MAHDIM_10890

17. L-Arabitol:NAD+ 1-oxidoreductase, EC 1.1.1.21, 1.1.1.139
   NAD + L-Lyxitol <-> H+ + NADH + beta-L-Arabinose  (cytosol)
   Genes: MAHDIM_01965 or MAHDIM_02315 or MAHDIM_07010 or MAHDIM_10890

18. L-Arabitol:NADP+ 1-oxidoreductase, EC 1.1.1.21, 1.1.1.139
   NADP + L-Lyxitol <-> H+ + NADPH + beta-L-Arabinose  (cytosol)
   Genes: MAHDIM_01965 or MAHDIM_02315 or MAHDIM_07010 or MAHDIM_10890

19. L-Arabitol:NAD+ 1-oxidoreductase, EC 1.1.1.21, 1.1.1.139
   NAD + L-Lyxitol <-> H+ + NADH + alpha-L-Arabinose  (cytosol)
   Genes: MAHDIM_01965 or MAHDIM_02315 or MAHDIM_07010 or MAHDIM_10890

20. L-Arabitol:NADP+ 1-oxidoreductase, EC 1.1.1.21, 1.1.1.139
   NADP + L-Lyxitol <-> H+ + NADPH + alpha-L-Arabinose  (cytosol)
   Genes: MAHDIM_01965 or MAHDIM_02315 or MAHDIM_07010 or MAHDIM_10890

21. Propane-1,2-diol:NAD+ 1-oxidoreductase, EC 1.1.1.21, 1.1.1.139
   NADP + (2S)-propane-1,2-diol <-> H+ + NADPH + L-Lactaldehyde  (cytosol)
   Genes: MAHDIM_01965 or MAHDIM_02315 or MAHDIM_07010 or MAHDIM_10250 or MAHDIM_10890

22. Propane-1,2-diol:NAD+ 1-oxidoreductase, EC 1.1.1.21, 1.1.1.139
   NADP + (R)-1,2-Propanediol <-> H+ + NADPH + D-Lactaldehyde  (cytosol)
   Genes: MAHDIM_01965 or MAHDIM_02315 or MAHDIM_07010 or MAHDIM_10890

Subsystem: methylglyoxal degradation III